BiGGr 562_46712: Cysteine Metabolism
Organism: Escherichia coli (genome 562.46712)
12 reactions and 20 genes.
The model file names no subsystems; reactions are grouped by the subsystem or pathway that their identifiers have in BiGG, VMH, KEGG or MetaCyc, so a group may be only a fragment of its pathway.

1. Sulfate adenyltransferase, EC 2.7.7.4
   ATP(4-) + GTP(4-) + H2O + sulfate → 5'-adenylyl sulfate(2-) + GDP(3-) + phosphate + diphosphate(3-)  (cytosol)
   Genes: HACGFLCL_01087 and HACGFLCL_01088

2. adenylyl-sulfate kinase, EC 2.7.1.25
   5'-adenylyl sulfate(2-) + ATP(4-) → ADP(3-) + hydron + 3'-phosphonato-5'-adenylyl sulfate(4-)  (cytosol)
   Genes: HACGFLCL_01089

3. sulfite reductase (NADPH2), EC 1.8.1.2
   5 hydron + 3 NADPH(4-) + sulfite → 3 H2O + hydrogen sulfide + 3 NADP(3-)  (cytosol)
   Genes: HACGFLCL_01074 and HACGFLCL_01075

4. cysteine synthase, EC 2.5.1.47, 2.5.1.65
   O-acetyl-L-serine + hydrogen sulfide → acetate + L-cysteine zwitterion + hydron  (cytosol)
   Genes: HACGFLCL_01419 or HACGFLCL_01425

5. Cysteine Desulfhydrase, EC 4.4.1.1, 4.4.1.28, 4.4.1.8
   L-cysteine zwitterion + H2O → hydrogen sulfide + ammonium + pyruvate  (cytosol)
   Genes: HACGFLCL_00804 or HACGFLCL_00036

6. cysteine transaminase irreversible, EC 2.6.1.1, 2.6.1.3
   2-oxoglutarate(2-) + L-cysteine zwitterion → L-glutamate(1-) + 3-mercaptopyruvate  (cytosol)
   Genes: HACGFLCL_03766

7. 3-mercaptopyruvate sulfurtransferase, EC 2.8.1.2
   hydrogen cyanide + 3-mercaptopyruvate → hydron + pyruvate + thiocyanate  (cytosol)
   Genes: HACGFLCL_01320

8. L-cysteine sulfinic acid desulfurase, EC 4.1.1.12, 4.4.1.1
   3-sulfinato-L-alaninate(2-) + 2 hydron → L-alanine + sulfur dioxide  (cytosol)
   Genes: HACGFLCL_01023 or HACGFLCL_02488

9. serine O-acetyltransferase, EC 2.3.1.30
   acetyl-CoA(4-) + L-serine ⇌ O-acetyl-L-serine + coenzyme A(4-)  (cytosol)
   Genes: HACGFLCL_00189

10. 3',5'-bisphosphate nucleotidase, EC 3.1.3.7, 3.1.3.97
   H2O + adenosine 3',5'-bismonophosphate(4-) → adenosine 5'-monophosphate(2-) + phosphate  (cytosol)
   Genes: HACGFLCL_04993

11. alanyl aminopeptidase (cys-gly), EC 3.4.11.1, 3.4.11.2, 3.4.11.23
   L-cysteinylglycine zwitterion + H2O → L-cysteine zwitterion + glycine  (cytosol)
   Genes: HACGFLCL_03762 or HACGFLCL_04952 or HACGFLCL_01318 or HACGFLCL_04560

12. D-cysteine desulfhydrase, EC 4.4.1.15
   D-cysteine zwitterion + H2O → hydrogen sulfide + ammonium + pyruvate  (cytosol)
   Genes: HACGFLCL_02211

Genes: HACGFLCL_00804, HACGFLCL_00036, HACGFLCL_01087, HACGFLCL_01088, HACGFLCL_00189, HACGFLCL_01419, HACGFLCL_01425, HACGFLCL_04993, HACGFLCL_01074, HACGFLCL_01075, HACGFLCL_01089, HACGFLCL_01320, HACGFLCL_03762, HACGFLCL_04952, HACGFLCL_01318, HACGFLCL_04560, HACGFLCL_01023, HACGFLCL_02488, HACGFLCL_02211, HACGFLCL_03766